One subsystem of 29522.32 (emmamglass/ProbioticsAndWomensHealth), a genome-scale metabolic model of Brachyspira aalborgi: 6 reactions and 5 genes.
The model file names no subsystems; reactions are grouped by the subsystem or pathway that their identifiers have in BiGG, VMH, KEGG or MetaCyc, so a group may be only a fragment of its pathway.
The model names genes by KEGG entries, such as bpo:BP951000_1671. These are probably homologs, not this organism's own genes.

reaction | equation | compartment | EC | gene rule | PMID
butanal dehydrogenase | Butanal + NAD + CoA <-> NADH + H+ + Butyryl-CoA | cytosol | 1.2.1.10, 1.2.1.57, 1.2.1.87 | bpo:BP951000_1671 | -
Butanoyl-CoA:acetate CoA-transferase | Acetate + Butyryl-CoA <-> Butyrate + Acetyl-CoA | cytosol | 2.8.3.8 | aft:BBF96_12045 or cazo:G3A45_10460 | -
rxn02527 | NADH + H+ + Butanal <-> n-Butanol + NAD | cytosol | 1.1.1.- | str:Sterm_1511 | -
ENZRXN-201-RXN | NADPH + H+ + Butanal <-> NADP + n-Butanol | cytosol | 1.1.1.- | str:Sterm_1511 | -
(S,S)-Butane-2,3-diol:NAD+ oxidoreductase | (S,S)-2,3-Butanediol + NAD <-> NADH + H+ + ACTN | cytosol | 1.1.1.76 | flm:MY04_1475 | -
Acetoin:NAD+ oxidoreductase | ACTN + NAD <-> DTYL + NADH + H+ | cytosol | 1.1.1.-, 1.1.1.304, 1.1.1.5 | flm:MY04_1475 | -

Genes: bpo:BP951000_1671, str:Sterm_1511, flm:MY04_1475, aft:BBF96_12045, cazo:G3A45_10460

Subsystem: Butanoate metabolism